279808.8 (emmamglass/PATHGENN): Fatty Acid Degradation
Organism: Staphylococcus haemolyticus JCSC1435
8 reactions and 11 genes.
The model file names no subsystems; reactions are grouped by the subsystem or pathway that their identifiers have in BiGG, VMH, KEGG or MetaCyc, so a group may be only a fragment of its pathway.
Identifiers like sha:SH0510 are KEGG genes, often of other species, which seem to stand in for this genome's matching genes.

- 2 Acetyl-CoA <-> Acetoacetyl-CoA + CoA in the cytosol. Acetyl-Coa C-Acyltransferase, Putative / 3-Ketoacyl-Coa Thiolase, Putative (EC 2.3.1.9), encoded by sha:SH0510 or sha:SH2417.
- 1-Alcohol + NAD <-> NADH + H+ + RCHO in the cytosol. primary_alcohol:NAD+ oxidoreductase (EC 1.1.1.1, 1.1.1.71), encoded by efa:EF0111 or reh:H16_B1699 or std:SPPN_10495 or sha:SH0373.
- H2O + NAD + RCHO <-> Fatty acid + NADH + 2 H+ in the cytosol. Aldehyde:NAD+ oxidoreductase (EC 1.2.1.3, 1.2.1.5), encoded by sha:SH0547 or sha:SH0913 or sha:SH1033.
- FAD + Butyryl-CoA <-> Crotonyl-CoA + FADH2 in the cytosol. Butanoyl-CoA:oxygen 2-oxidoreductase (EC 1.3.3.6, 1.3.8.1, 1.3.99.-), encoded by boz:DBV39_08730.
- Crotonyl-CoA + H2O <-> (S)-3-Hydroxybutyryl-CoA in the cytosol. Probable Enoyl-Coa Hydratase/Isomerase (EC 4.2.1.-, 4.2.1.17, 4.2.1.55), encoded by dex:HWD60_13890.
- FADH2 + (2E)-Dodecenoyl-CoA -> Lauroyl-CoA + FAD in the cytosol. Lauroyl-CoA:(acceptor) 2,3-oxidoreductase (EC 1.3.3.6, 1.3.99.-, 1.3.99.13), encoded by boz:DBV39_08730.
- FADH2 + (2E)-Octenoyl-CoA -> Octanoyl-CoA + FAD in the cytosol. Octanoyl-CoA:oxygen 2-oxidoreductase (EC 1.3.3.6, 1.3.99.-, 1.3.99.13), encoded by boz:DBV39_08730.
- FADH2 + (2E)-Decenoyl-CoA -> Decanoyl-CoA + FAD in the cytosol. Decanoyl-CoA:(acceptor) 2,3-oxidoreductase (EC 1.3.3.6, 1.3.99.-, 1.3.99.13), encoded by boz:DBV39_08730.

Genes: sha:SH0510, sha:SH2417, efa:EF0111, reh:H16_B1699, std:SPPN_10495, sha:SH0373, sha:SH0547, sha:SH0913, sha:SH1033, dex:HWD60_13890, boz:DBV39_08730